Pathway: Degradation of flavonoids - Rahnella aquatilis HX2
KEGG pathway raa00946
Organism: Rahnella aquatilis HX2 (Prokaryotes > Bacteria > Enterobacteria > Rahnella)
The steps and any description are KEGG's general ones. This genome's genes are matched to them by orthology.
Class: Metabolism > Biosynthesis of other secondary metabolites

Reactions:
Daidzin => Daidzein. Daidzin + H2O <=> Daidzein + beta-D-Glucose (R13051, EC 3.2.1.21). Catalysed by beta-glucosidase: Q7S_09990, Q7S_02645.
Genistin => Genistein. Genistin + H2O <=> Genistein + beta-D-Glucose (R13052, EC 3.2.1.21). Catalysed by beta-glucosidase: Q7S_09990, Q7S_02645.
Rutin => Isoquercitrin. Rutin + H2O <=> Isoquercitrin + beta-L-Rhamnose (R13063, EC 3.2.1.40). Catalysed by alpha-L-rhamnosidase: Q7S_10540.
Isoquercitrin => Quercetin. Isoquercitrin + H2O <=> Quercetin + beta-D-Glucose (R13065, EC 3.2.1.21). Catalysed by beta-glucosidase: Q7S_09990, Q7S_02645.
Naringin => Naringenin 7-O-beta-D-glucoside. Naringin + H2O <=> Naringenin 7-O-beta-D-glucoside + beta-L-Rhamnose (R13064, EC 3.2.1.40). Catalysed by alpha-L-rhamnosidase: Q7S_10540.
Naringenin 7-O-beta-D-glucoside => Naringenin. Naringenin 7-O-beta-D-glucoside + H2O <=> Naringenin + beta-D-Glucose (R13081, EC 3.2.1.21). Catalysed by beta-glucosidase: Q7S_09990, Q7S_02645.
